Organism: Rattus norvegicus
Category: Metabolite Pathway / Metabolic
Propagated by homology from SMP0024883

Description
A triglyceride (TG, triacylglycerol, TAG, or triacylglyceride) is an ester derived from glycerol and three fatty acids. Triglycerides are the main constituents of body fat in humans and other animals, as well as vegetable fat. They are also present in the blood to enable the bidirectional transference of adipose fat and blood glucose from the liver, and are a major component of human skin oils (Wikipedia). De novo biosynthesis of triglycerides is also known as the phosphatidic acid pathway, and it is mainly associated with the liver and adipose tissue. All membrane-localized enzymes are coloured dark green in the image. First, dihydroxyacetone phosphate (or glycerone phosphate) from glycolysis is used by the cytosolic enzyme glycerol-3-phosphate dehydrogenase [NAD(+)] to synthesize sn-glycerol 3-phosphate. Second, the mitochondrial outer membrane enzyme glycerol-3-phosphate acyltransferase esterifies an acyl-group to the sn-1 position of sn-glycerol 3-phosphate to form 1-acyl-sn-glycerol 3-phosphate (lysophosphatidic acid or LPA). The next three steps are localized to the endoplasmic reticulum membrane. The enzyme 1-acyl-sn-glycerol-3-phosphate acyltransferase converts LPA into phosphatidic acid (1,2-diacyl-sn-glycerol 3-phosphate) by esterifying an acyl-group to the sn-2 position of the glycerol backbone. Next, magnesium-dependent phosphatidate phosphatase catalyzes the conversion of phosphatidic acid into diacylglycerol. Last, the enzyme diacylglycerol O-acyltransferase synthesizes triacylglycerol from diacylglycerol and a fatty acyl-CoA.

Reactions and transport
1. NADH + Dihydroxyacetone phosphate + Hydrogen Ion => NAD + Glycerol 3-phosphate; enzyme: Glycerol-3-phosphate dehydrogenase [NAD(+)], cytoplasmic (Gpd1l)
2. Arachidonyl-CoA + Glycerol 3-phosphate => Coenzyme A + LPA(20:4(5Z,8Z,11Z,14Z)/0:0); enzyme: Glycerol-3-phosphate acyltransferase 2, mitochondrial (Gpat2)
3. Transport: LPA(20:4(5Z,8Z,11Z,14Z)/0:0) [Mitochondrial Outer Membrane] => LPA(20:4(5Z,8Z,11Z,14Z)/0:0) [Endoplasmic Reticulum Membrane]
4. LPA(20:4(5Z,8Z,11Z,14Z)/0:0) + Arachidonyl-CoA => Coenzyme A + PA(20:4(5Z,8Z,11Z,14Z)/20:4(5Z,8Z,11Z,14Z)); enzyme: 1-acylglycerol-3-phosphate O-acyltransferase 1
5. Water + PA(20:4(5Z,8Z,11Z,14Z)/20:4(5Z,8Z,11Z,14Z)) => Phosphate + DG(20:4(5Z,8Z,11Z,14Z)/20:4(5Z,8Z,11Z,14Z)/0:0); enzyme: Lipin 2
6. Eicosapentaenoyl-CoA + DG(20:4(5Z,8Z,11Z,14Z)/20:4(5Z,8Z,11Z,14Z)/0:0) => Coenzyme A + TG(20:4(5Z,8Z,11Z,14Z)/20:4(5Z,8Z,11Z,14Z)/20:5(5Z,8Z,11Z,14Z,17Z)); enzyme: Diacylglycerol O-acyltransferase (Dgat1)

Linked pathways
Glycolysis via Dihydroxyacetone phosphate

Proteins
Glycerol-3-phosphate dehydrogenase [NAD(+)] (Gpd1l, D3ZAP9); Glycerol-3-phosphate acyltransferase 2, mitochondrial (Gpat2, D3ZI76); 1-acylglycerol-3-phosphate O-acyltransferase 1; Lipin 2; Diacylglycerol O-acyltransferase 1 (Dgat1, Q9ERM3)

Metabolites
Arachidonyl-CoA; Coenzyme A; DG(20:4(5Z,8Z,11Z,14Z)/20:4(5Z,8Z,11Z,14Z)/0:0); Dihydroxyacetone phosphate; Eicosapentaenoyl-CoA; Glycerol 3-phosphate; Hydrogen Ion; LPA(20:4(5Z,8Z,11Z,14Z)/0:0); NAD; NADH; PA(20:4(5Z,8Z,11Z,14Z)/20:4(5Z,8Z,11Z,14Z)); Phosphate; TG(20:4(5Z,8Z,11Z,14Z)/20:4(5Z,8Z,11Z,14Z)/20:5(5Z,8Z,11Z,14Z,17Z)); Water

References
PMID 15057822, PMID 22673903

Pathway: De Novo Triacylglycerol Biosynthesis TG(20:4(5Z,8Z,11Z,14Z)/20:4(5Z,8Z,11Z,14Z)/20:5(5Z,8Z,11Z,14Z,17Z)) (SMP0092063, PW093084)